S-adenosyl-L-methionine cycle II in Brevundimonas naejangsanensis
Subsystem of Brevundimonas-naejangsanensis (paromita98/RECONSTRUCTION-OF-GENOME-SCALE-METABOLIC-MODEL), a genome-scale metabolic model of Brevundimonas naejangsanensis. It holds 4 reactions and 1 gene.

1. 5-Methyltetrahydropteroyltri-L-glutamate:L-homocysteine S-methyltransferase (rxn03052_c0), EC 2.1.1.14
   Homocysteine + 5-Methyltetrahydropteroyltri-L-glutamate -> L-Methionine + Tetrahydropteroyltri-L-glutamate  (cytosol)

2. ATP:L-methionine S-adenosyltransferase (rxn00126_c0), EC 2.5.1.6, 2.4.2.13
   H2O + ATP + L-Methionine -> PPi + Phosphate + H+ + S-Adenosyl-L-methionine  (cytosol)
   Genes: NZ_CP032707_1_1150919_1149735

3. 5-methyltetrahydropteroyltri-L-glutamate:L-selenohomocysteine Se-methyltransferase (rxn16206_c0), EC 2.1.1.14
   5-Methyltetrahydropteroyltri-L-glutamate + Selenohomocysteine <-> Tetrahydropteroyltri-L-glutamate + Selenomethionine  (cytosol)

4. ATP:L-selenomethione S-adenosyltransferase (rxn03264_c0), EC 2.5.1.6, 2.4.2.13
   H2O + ATP + Selenomethionine -> PPi + Phosphate + H+ + Se-Adenosylselenomethionine  (cytosol)
   Genes: NZ_CP032707_1_1150919_1149735